One subsystem of Path2Models BMID000000140417, a genome-scale metabolic model of Oceanithermus profundus (strain DSM 14977 / NBRC 100410 / VKM B-2274 / 506): 8 reactions and 10 genes.
The model assigns no subsystems; reactions are grouped by the KEGG pathway of their KEGG reaction, so a group may be only a fragment of its pathway. Arrows are two-way because the pipeline did not curate directions.

reaction | equation | compartment | EC | gene rule | PMID
4-aminobutanal:NAD+ 1-oxidoreductase | H2O + 4-ammoniobutanal + NAD(+) <=> 2 H(+) + NADH(2-) + 4-aminobutanoate | intracellular | 1.2.1.-, 1.2.1.19, 1.2.1.3 | Ocepr_1159 | -
3-aminopropanal:NAD+ oxidoreductase | H2O + 3-ammoniopropanal + NAD(+) <=> 2 H(+) + NADH(2-) + beta-alanine zwitterion | intracellular | 1.2.1.-, 1.2.1.19, 1.2.1.3, 1.2.1.5, 1.2.1.8 | Ocepr_1159 | -
beta-alanine:2-oxoglutarate aminotransferase | 3-oxopropanoate + L-glutamate <=> beta-alanine zwitterion + 2-oxoglutarate | intracellular | 2.6.1.19, 2.6.1.55 | Ocepr_0978 or MetaCyc_GH5I_995_MONOMER | -
(R)-Pantoate:beta-alanine ligase (AMP-forming) | H(+) + diphosphate(3-) + AMP + (R)-pantothenate <=> beta-alanine zwitterion + ATP + (R)-pantoate | intracellular | 6.3.2.1 | Ocepr_0452 or MetaCyc_GH5I_459_MONOMER | -
L-aspartate 1-carboxy-lyase (beta-alanine-forming) | H(+) + L-aspartate(1-) <=> CO(2) + beta-alanine zwitterion | intracellular | 4.1.1.11, 4.1.1.15 | Ocepr_1248 or MetaCyc_GH5I_1272_MONOMER | -
L-Alanine:3-oxopropanoate aminotransferase | 3-oxopropanoate + L-alanine zwitterion <=> beta-alanine zwitterion + pyruvate | intracellular | 2.6.1.18 | Ocepr_0978 | -
S-adenosylmethioninamine:spermidine 3-aminopropyltransferase | H(+) + 5'-S-methyl-5'-thioadenosine + spermine(4+) <=> spermidine(3+) + S-adenosylmethioninaminium | intracellular | 2.5.1.16, 2.5.1.22 | Ocepr_0193 or MetaCyc_GH5I_195_MONOMER | -
Propanoyl-CoA:(acceptor) 2,3-oxidoreductase | H(+) + propionyl-CoA(4-) + FAD <=> H(+) + FADH2 + acryloyl-CoA(4-) | intracellular | 1.3.8.7, 1.3.99.3 | Ocepr_1721 | -

Genes: Ocepr_1159, Ocepr_0193, MetaCyc_GH5I_195_MONOMER, Ocepr_1721, Ocepr_0978, MetaCyc_GH5I_995_MONOMER, Ocepr_0452, MetaCyc_GH5I_459_MONOMER, Ocepr_1248, MetaCyc_GH5I_1272_MONOMER

Subsystem: beta-Alanine metabolism